Cardiolipin Biosynthesis CL(13:0/17:0/17:0/a-21:0) (SMP0195243)

Organism: Homo sapiens
Category: Metabolite Pathway / Metabolic

Description:
Cardiolipin (CL) is an important component of the inner mitochondrial membrane where it constitutes about 20% of the total lipid composition. It is essential for the optimal function of numerous enzymes that are involved in mitochondrial energy metabolism (Wikipedia). Cardiolipin biosynthesis occurs mainly in the mitochondria, but there also exists an alternative synthesis route for CDP-diacylglycerol that takes place in the endoplasmic reticulum. This second route may supplement this pathway. All membrane-localized enzymes are coloured dark green in the image. First, dihydroxyacetone phosphate (or glycerone phosphate) from glycolysis is used by the cytosolic enzyme glycerol-3-phosphate dehydrogenase [NAD(+)] to synthesize sn-glycerol 3-phosphate. Second, the mitochondrial outer membrane enzyme glycerol-3-phosphate acyltransferase esterifies an acyl-group to the sn-1 position of sn-glycerol 3-phosphate to form 1-acyl-sn-glycerol 3-phosphate (lysophosphatidic acid or LPA). Third, the enzyme 1-acyl-sn-glycerol-3-phosphate acyltransferase converts LPA into phosphatidic acid (PA or 1,2-diacyl-sn-glycerol 3-phosphate) by esterifying an acyl-group to the sn-2 position of the glycerol backbone. PA is then transferred to the inner mitochondrial membrane to continue cardiolipin synthesis. Fourth, magnesium-dependent phosphatidate cytidylyltransferase catalyzes the conversion of PA into CDP-diacylglycerol. Fifth, CDP-diacylglycerol--glycerol-3-phosphate 3-phosphatidyltransferase synthesizes phosphatidylglycerophosphate (PGP). Sixth, phosphatidylglycerophosphatase and protein-tyrosine phosphatase dephosphorylates PGP to form phosphatidylglycerol (PG). Last, cardiolipin synthase catalyzes the synthesis of cardiolipin by transferring a phosphatidyl group from a second CDP-diacylglycerol to PG. It requires a divalent metal cation cofactor.

References:
PMID 16678169, PMID 21173190, PMID 22409430, PMID 16460752, PMID 24549054, PMID 7772607, PMID 14702039, PMID 17974005